Path2Models BMID000000142514: genome-scale metabolic model of Corynebacterium pseudotuberculosis 267
Generated automatically from KEGG and MetaCyc with the SuBliMinaL Toolbox for the Path2Models project (PMID 24180668). The file also holds 763 placeholder transport steps without genes, one for each metabolite, which are not listed.

The model has 739 reactions, 1469 metabolites and 444 genes. Metabolites by compartment: intracellular 719, extracellular 717, biomass 33.
The model assigns no subsystems; reactions are grouped by the KEGG pathway of their KEGG reaction, so a group may be only a fragment of its pathway. Arrows are two-way because the pipeline did not curate directions.

Subsystems (reactions, genes):
- Purine metabolism: 71, 61
- Porphyrin and chlorophyll metabolism: 46, 32
- Fatty acid biosynthesis: 44, 5
- Pyrimidine metabolism: 41, 42
- Glycolysis / Gluconeogenesis: 35, 31
- Pyruvate metabolism: 30, 27
- Phenylalanine, tyrosine and tryptophan biosynthesis: 29, 22
- Amino sugar and nucleotide sugar metabolism: 27, 26
- Glycine, serine and threonine metabolism: 25, 26
- Alanine, aspartate and glutamate metabolism: 25, 20
- One carbon pool by folate: 25, 14
- Carbon fixation pathways in prokaryotes: 24, 36
- Valine, leucine and isoleucine biosynthesis: 24, 10
- Citrate cycle (TCA cycle): 23, 20
- Arginine and proline metabolism: 23, 17
- Aminoacyl-tRNA biosynthesis: 22, 25
- Methane metabolism: 21, 26
- Pentose phosphate pathway: 20, 17
- Starch and sucrose metabolism: 20, 18
- Folate biosynthesis: 19, 9
- Nitrogen metabolism: 18, 10
- Cysteine and methionine metabolism: 18, 16
- Carbon fixation in photosynthetic organisms: 17, 15
- Pantothenate and CoA biosynthesis: 17, 12
- Terpenoid backbone biosynthesis: 17, 12
- Valine, leucine and isoleucine degradation: 16, 12
- Reactions with no subsystem: 15, 22
- Galactose metabolism: 14, 11
- Glyoxylate and dicarboxylate metabolism: 14, 16
- Lysine biosynthesis: 14, 16
- Peptidoglycan biosynthesis: 14, 10
- Fructose and mannose metabolism: 13, 12
- Ubiquinone and other terpenoid-quinone biosynthesis: 12, 10
- Nicotinate and nicotinamide metabolism: 12, 7
- Riboflavin metabolism: 11, 6
- Histidine metabolism: 10, 12
- Glycerophospholipid metabolism: 10, 9
- Fatty acid degradation: 9, 4
- Propanoate metabolism: 9, 13
- Vitamin B6 metabolism: 9, 5
- Butanoate metabolism: 8, 12
- Glutathione metabolism: 7, 7
- Biosynthesis of unsaturated fatty acids: 7, 4
- Fatty acid elongation: 7, 4
- Tyrosine metabolism: 7, 7
- Biotin metabolism: 7, 7
- D-Glutamine and D-glutamate metabolism: 6, 5
- Phenylalanine metabolism: 6, 5
- Selenocompound metabolism: 6, 4
- Streptomycin biosynthesis: 6, 8
- Inositol phosphate metabolism: 5, 4
- Glycerolipid metabolism: 5, 5
- C5-Branched dibasic acid metabolism: 5, 5
- Taurine and hypotaurine metabolism: 4, 5
- Sulfur metabolism: 4, 3
- Thiamine metabolism: 4, 4
- Lipoic acid metabolism: 4, 2
- Pentose and glucuronate interconversions: 3, 3
- Cyanoamino acid metabolism: 3, 5
- Glucosinolate biosynthesis: 3, 2
- Butirosin and neomycin biosynthesis: 3, 3
- Ascorbate and aldarate metabolism: 2, 2
- Lysine degradation: 2, 2
- Tryptophan metabolism: 2, 2
- Aminobenzoate degradation: 2, 2
- Novobiocin biosynthesis: 2, 4
- Isoquinoline alkaloid biosynthesis: 2, 3
- Tropane, piperidine and pyridine alkaloid biosynthesis: 2, 3
- beta-Alanine metabolism: 2, 2
- Phosphonate and phosphinate metabolism: 2, 2
- D-Alanine metabolism: 2, 2
- Polyketide sugar unit biosynthesis: 2, 2
- Arachidonic acid metabolism: 2, 1
- Chloroalkane and chloroalkene degradation: 2, 1
- Naphthalene degradation: 2, 1
- Limonene and pinene degradation: 2, 1
- Retinol metabolism: 2, 1
- Benzoate degradation: 1, 1
- Biosynthesis of siderophore group nonribosomal peptides: 1, 1
- Atrazine degradation: 1, 3
- Caprolactam degradation: 1, 1
- Benzoxazinoid biosynthesis: 1, 1
- Biosynthesis of vancomycin group antibiotics: 1, 1
- Tetracycline biosynthesis: 1, 2
- Aflatoxin biosynthesis: 1, 2
- Biosynthesis of type II polyketide products: 1, 1
- Linoleic acid metabolism: 1, 1
- Zeatin biosynthesis: 1, 1
- Lipopolysaccharide biosynthesis: 1, 1
- N-Glycan biosynthesis: 1, 1
- Biosynthesis of ansamycins: 1, 1
- Geraniol degradation: 1, 1

Biomass reaction BIOMASS_REACTION: glycine + L-tyrosine zwitterion + L-aspartate(1-) + L-lysinium(1+) + L-threonine zwitterion + L-isoleucine zwitterion + L-leucine zwitterion + L-valine zwitterion + L-argininium(1+) + L-asparagine zwitterion + glutamate(1-) + L-glutamine zwitterion + L-proline + L-histidine zwitterion + L-alanine zwitterion + L-serine + L-cysteine zwitterion + L-methionine zwitterion + L-phenylalanine + L-tryptophan zwitterion + AMP + GMP(3-) + CMP + UMP(2-) + dAMP + dGMP(2-) + dCMP(2-) + dTMP + glycogen + ATP => ADP + phosphate + biomass